Lactobacillus plantarum strain RI-162 (Tjmoutinho/Lactobacillus), a genome-scale metabolic model of Lactiplantibacillus plantarum: subsystems with one or two reactions
The model file names no subsystems; reactions are grouped by the subsystem or pathway that their identifiers have in BiGG, VMH, KEGG or MetaCyc, so a group may be only a fragment of its pathway.

- H2O + Isochorismate => Pyruvate + 2,3-Dihydroxy-2,3-dihydrobenzoate in the cytosol. Isochorismate pyruvate-hydrolase (EC 3.3.2.1), encoded by 1590_._356_._peg_._2679.
Subsystem: Biosynthesis of siderophore group nonribosomal peptides

- H2O + NAD + trans-2-Methyl-5-isopropylhexa-2,5-dienal <=> NADH + 2 H+ + trans-2-Methyl-5-isopropylhexa-2,5-dienoic acid in the cytosol. trans-2-Methyl-5-isopropylhexa-2,5-dienal dehydrogenase (EC 1.2.1.-), encoded by 1590_._356_._peg_._1906.
- H2O + NAD + cis-2-Methyl-5-isopropylhexa-2,5-dienal <=> NADH + 2 H+ + cis-2-Methyl-5-isopropylhexa-2,5-dienoic acid in the cytosol. cis-2-Methyl-5-isopropylhexa-2,5-dienal dehydrogenase (EC 1.2.1.-), encoded by 1590_._356_._peg_._1906.
Subsystem: Limonene and pinene degradation

- S-Ribosylhomocysteine => Homocysteine + 4-5-dihydroxy-2-3-pentanedione in the cytosol. S-ribosylhomocysteine lyase (EC 4.4.1.21), encoded by 1590_._356_._peg_._1764.
Subsystem: S-adenosyl-L-methionine cycle I

- H2O + H+ + Guanosine <=> NH3 + Xanthosine in the cytosol. Guanosine aminohydrolase (EC 3.5.4.15), encoded by 1590_._356_._peg_._1919.
Subsystem: superpathway of purines degradation in plants

- Putrescine + Spermidine <=> 1,3-Propanediamine + Homospermidine in the cytosol. Spermidine:putrescine 4-aminobutyltransferase (propane-1,3-diamine-forming) (EC 2.5.1.44, 2.5.1.45), encoded by 1590_._356_._peg_._1111.
Subsystem: homospermidine biosynthesis

- H2O + PPi => 2 Phosphate + H+ in the cytosol. diphosphate phosphohydrolase (EC 3.6.1.1), encoded by 1590_._356_._peg_._1806.
Subsystem: (aminomethyl)phosphonate degradation

- 2 Putrescine <=> NH3 + Homospermidine in the cytosol. Putrescine:putrescine 4-aminobutyltransferase (ammonia-forming) (EC 2.5.1.44), encoded by 1590_._356_._peg_._1111.
Subsystem: Tropane, piperidine and pyridine alkaloid biosynthesis

- D-Mucic acid => H2O + 5-Dehydro-4-deoxy-D-glucarate in the cytosol. galactarate hydro-lyase (5-dehydro-4-deoxy-D-glucarate-forming) (EC 4.2.1.42), encoded by 1590_._356_._peg_._600.
- Phosphate + H+ + GDP-L-galactose <=> GDP + L-Galactose 1-phosphate in the cytosol. rxn07493 (EC 2.7.7.-, 2.7.7.69), encoded by 1590_._356_._peg_._1839.
Subsystem: Ascorbate and aldarate metabolism

- NAD + 2-Deoxy-D-gluconate <=> NADH + H+ + 3-Dehydro-2-deoxy-D-gluconate in the cytosol. 2-deoxy-D-gluconate 3-dehydrogenase (EC 1.1.1.125), encoded by 1590_._356_._peg_._2450.
Subsystem: 2-deoxy-D-glucose 6-phosphate degradation

- H2O + Inositol 1-phosphate => Phosphate + L-Inositol in the cytosol. 1D-myo-Inositol 1-phosphate phosphohydrolase (EC 3.1.3.25), encoded by 1590_._356_._peg_._673.
- H2O + Inositol 4-phosphate => Phosphate + L-Inositol in the cytosol. 1D-myo-Inositol 4-phosphate phosphohydrolase (EC 3.1.3.25), encoded by 1590_._356_._peg_._673.
Subsystem: Inositol phosphate metabolism

- H2O + NAD + beta-Alanopine <=> NADH + Pyruvate + H+ + beta-Alanine in the cytosol. N-(D-1-carboxyethyl)-beta-alanine:NAD+ oxidoreductase (beta-alanine-forming) (EC 1.5.1.26), encoded by 1590_._356_._peg_._1835.
Subsystem: pyruvate fermentation to opines

- H2O + 2 H+ + Citrulline <=> CO2 + NH3 + Ornithine in the cytosol. L-Citrulline N5-carbamoyldihydrolase (EC 3.5.1.20), encoded by 1590_._356_._peg_._1144 or 1590_._356_._peg_._1905 or 1590_._356_._peg_._2418 or 1590_._356_._peg_._41.
Subsystem: L-proline biosynthesis II (from arginine)

- UDP-N-acetyl-D-mannosamine + Undecaprenyl diphospho N-acetyl-glucosamine <=> UDP + N-Acetyl-beta-D-mannosaminyl-1,4-N-acetyl-D- glucosaminyldiphosphoundecaprenol in the cytosol. UDP-N-acetyl-D-mannosamine:N-acetyl-beta-D-glucosaminyldiphosphoundecaprenol beta-1,4-N-acetylmannosaminyltransferase (EC 2.4.1.187), encoded by 1590_._356_._peg_._1478.
Subsystem: poly(ribitol phosphate) wall teichoic acid biosynthesis I (B. subtilis)

- 2 Sucrose <=> D-Glucose + 1F-beta-D-Fructosylsucrose in the cytosol. sucrose:sucrose 1'-beta-D-fructosyltransferase (EC 2.4.1.99), encoded by 1590_._356_._peg_._1477 or 1590_._356_._peg_._994.
Subsystem: fructan biosynthesis

- Glycerol [cytosol] <=> Glycerol [extracellular]. glycerol transport in/out via diffusion reversible, encoded by 1590_._356_._peg_._129 or 1590_._356_._peg_._3008 or 1590_._356_._peg_._306 or 1590_._356_._peg_._583 or 1590_._356_._peg_._77.
Subsystem: glycerol degradation I

- ATP + Dephospho-CoA <=> Adenine + 2'-(5''-triphosphoribosyl)-3'-dephospho-CoA in the cytosol. ATP:3'-dephospho-CoA 5-triphosphoribosyltransferase (EC 2.4.2.52, 2.7.8.25), encoded by 1590_._356_._peg_._2238.
Subsystem: citrate lyase activation

- L-Arginine + Glyceraldehyde3-phosphate <=> Phosphate + H+ + L-N2-(2-Carboxyethyl)arginine in the cytosol. rxn03762 (EC 2.5.1.66), encoded by 1590_._356_._peg_._390 or 1590_._356_._peg_._956.
Subsystem: Clavulanic acid biosynthesis

- H2O + Acetyl-CoA + Acetoacetyl-CoA => CoA + H+ + HMG-CoA in the cytosol. acetyl-CoA:acetoacetyl-CoA C-acetyltransferase (thioester-hydrolysing, carboxymethyl-forming) (EC 2.3.3.10, 4.1.3.5), encoded by 1590_._356_._peg_._748.
Subsystem: Synthesis and degradation of ketone bodies

- 2 GSH + 15(S)-HPETE <=> H2O + Oxidized glutathione + 15(S)-HETE in the cytosol. Glutathione: 15-HPETE oxidoreductase (EC 1.11.1.9), encoded by 1590_._356_._peg_._174.
- 2 GSH + 5(S)-HPETE <=> H2O + Oxidized glutathione + 5-HETE in the cytosol. Glutathione: 5-HPETE oxidoreductase (EC 1.11.1.9), encoded by 1590_._356_._peg_._174.
Subsystem: Arachidonic acid metabolism

- CMP + 2 H+ + Plasmenylethanolamine <=> CDPethanolamine + 1-Alkenyl-2-acylglycerol in the cytosol. rxn07261 (EC 2.7.8.1), encoded by 1590_._356_._peg_._632.
- CDPethanolamine + 1-Alkyl-2-acylglycerol <=> CMP + 2 H+ + 1-Alkyl-2-acylglycerophosphoethanolamine in the cytosol. CDPethanolamine:1-alkyl-2-acylglycerol ethanolaminephosphotransferase (EC 2.7.8.1), encoded by 1590_._356_._peg_._632.
Subsystem: Ether lipid metabolism

- ATP + Lipoate <=> PPi + Lipoyl-AMP in the cytosol. ATP:lipoate adenylyltransferase (EC 2.7.7.63), encoded by 1590_._356_._peg_._1029 or 1590_._356_._peg_._1104.
Subsystem: Lipoic acid metabolism

- UDP-galactose + Undecaprenylphosphate <=> UMP + alpha-D-Galactosyl-diphosphoundecaprenol in the cytosol. UDP galactose:undecaprenyl-phosphate galactose phosphotransferase (EC 2.7.8.6), encoded by 1590_._356_._peg_._2138 or 1590_._356_._peg_._711.
Subsystem: succinoglycan biosynthesis

- H2O + NAD + 1-Hydroxy-2-naphthaldehyde <=> NADH + 2 H+ + 1-Hydroxy-2-naphthoate in the cytosol. rxn03921 (EC 1.2.1.-), encoded by 1590_._356_._peg_._1906.
- H2O + NAD + o-Formylbenzoic acid <=> NADH + 2 H+ + Phthalate in the cytosol. 2-formylbenzoate:NAD+ oxidoreductase (EC 1.2.1.78), encoded by 1590_._356_._peg_._1906.
Subsystem: Polycyclic aromatic hydrocarbon degradation

- NAD + trans-3-Chloro-2-propene-1-ol <=> NADH + H+ + 3-Chloroallyl aldehyde in the cytosol. trans-3-Chloro-2-propene-1-ol:NAD+ oxidoreductase (EC 1.1.1.1), encoded by 1590_._356_._peg_._1224 or 1590_._356_._peg_._2310 or 1590_._356_._peg_._263 or 1590_._356_._peg_._2674 or 1590_._356_._peg_._3044.
- NAD + cis-3-Chloro-2-propene-1-ol <=> NADH + H+ + cis-3-Chloroallyl aldehyde in the cytosol. cis-3-Chloro-2-propene-1-ol:NAD+ oxidoreductase (EC 1.1.1.1), encoded by 1590_._356_._peg_._1224 or 1590_._356_._peg_._2310 or 1590_._356_._peg_._263 or 1590_._356_._peg_._2674 or 1590_._356_._peg_._3044.
Subsystem: Chloroalkane and chloroalkene degradation

- S-Adenosyl-L-methionine + Apigenin <=> S-Adenosyl-homocysteine + H+ + Acacetin in the cytosol. S-Adenosyl-L-methionine:5,7,4'-trihydroxyflavone 4'-O-methyltransferase (EC 2.1.1.75), encoded by 1590_._356_._peg_._2027 or 1590_._356_._peg_._2646.
Subsystem: Flavone and flavonol biosynthesis

- ACTN <=> (S)-Acetoin in the cytosol. (R)-Acetoin racemase (EC 5.1.2.4), encoded by 1590_._356_._peg_._2710.
Subsystem: Butanoate metabolism

- Isopentenyldiphosphate + Farnesyldiphosphate => PPi + H+ + trans,trans,cis-Geranylgeranyl diphosphate in the cytosol. Farnesyl diphosphate:Isopentenyl diphosphate farnesyl cistransferase (EC 2.5.1.-), encoded by 1590_._356_._peg_._762.
Subsystem: rubber biosynthesis

- H2O + NADP + Nitrite <=> NADPH + H+ + Nitrate in the cytosol. nitrite:NADP+ oxidoreductase (EC 1.7.1.2, 1.7.1.3), encoded by 1590_._356_._peg_._867.
Subsystem: Nitrogen metabolism

- DMAPP + Leachianone G <=> PPi + H+ + Sophoraflavanone G in the cytosol. dimethylallyl-diphosphate:leachianone-G 2''-dimethylallyltransferase (EC 2.5.1.71), encoded by 1590_._356_._peg_._2749.
Subsystem: sophoraflavanone G biosynthesis

- NAD + Galactitol 1-phosphate <=> NADH + L-Tagatose 6-phosphate in the cytosol. galactitol-1-phosphate:NAD+ oxidoreductase (EC 1.1.1.251), encoded by 1590_._356_._peg_._2409.
Subsystem: galactitol degradation

- Phosphoenolpyruvate + Glycerone <=> Pyruvate + Glycerone-phosphate in the cytosol. Phosphoenolpyruvate:glycerone phosphotransferase (EC 2.7.1.121), encoded by 1590_._356_._peg_._128 or 1590_._356_._peg_._128 or 1590_._356_._peg_._127 or (1590_._356_._peg_._125 or 1590_._356_._peg_._126).
Subsystem: glycerol degradation V

- NAD + 1-Alcohol <=> NADH + H+ + RCHO in the cytosol. primary_alcohol:NAD+ oxidoreductase (EC 1.1.1.1, 1.1.1.71), encoded by 1590_._356_._peg_._1224 or 1590_._356_._peg_._2310 or 1590_._356_._peg_._263 or 1590_._356_._peg_._2674 or 1590_._356_._peg_._3044.
- 2 Acetyl-CoA => CoA + Acetoacetyl-CoA in the cytosol. Acetyl-CoA:acetyl-CoA C-acetyltransferase (EC 2.3.1.9), no gene assigned.
Subsystem: Fatty Acid Degradation

- NAD + 6-Phospho-D-gluconate <=> NADH + CO2 + D-Ribulose5-phosphate in the cytosol. rxn11040 (EC 1.1.1.343, 1.1.1.44), encoded by 1590_._356_._peg_._2120 or 1590_._356_._peg_._2781.
Subsystem: heterolactic fermentation

- ADP [cytosol] + Phosphate [cytosol] + 4 H+ [extracellular] <=> H2O [cytosol] + ATP [cytosol] + 3 H+ [cytosol]. F(1)-ATPase (EC 3.6.3.14, 7.1.2.2), encoded by 1590_._356_._peg_._957 and 1590_._356_._peg_._958 and 1590_._356_._peg_._959 and 1590_._356_._peg_._960.
Subsystem: ATP biosynthesis

- L-Alanine <=> D-Alanine in the cytosol. alanine racemase (EC 5.1.1.1), encoded by 1590_._356_._peg_._401 or (1590_._356_._peg_._2798 or 1590_._356_._peg_._2799).
- ATP + 2 D-Alanine => ADP + Phosphate + H+ + Ala-Ala in the cytosol. D-AlanineD-Alanine ligase (ADP-forming) (EC 6.3.2.4), no gene assigned.
Subsystem: D-Alanine metabolism

- L-Malate <=> H2O + Fumarate in the cytosol. (S)-malate hydro-lyase (fumarate-forming) (EC 4.2.1.2), encoded by 1590_._356_._peg_._474.
Subsystem: Citrate cycle (TCA cycle)

- CTP + KDO => PPi + H+ + CMP-KDO in the cytosol. CTP:3-deoxy-D-manno-octulosonate cytidylyltransferase (EC 2.7.7.38), encoded by 1590_._356_._peg_._763.
Subsystem: Lipopolysaccharide biosynthesis

- D-Lactate + Ubiquinone-8 => Pyruvate + Ubiquinol-8 in the cytosol. D-lactate dehydrogenase (EC 1.1.-.-, 1.1.2.4, 1.1.5.-), encoded by 1590_._356_._peg_._1661 or 1590_._356_._peg_._756.
Subsystem: superpathway of methylglyoxal degradation

- NADH + H+ + Ubiquinone-8 => NAD + Ubiquinol-8 in the cytosol. dihydronicotinamide adenine dinucleotide-coenzyme Q reductase (EC 1.6.5.2, 1.6.5.3, 1.6.5.9), encoded by 1590_._356_._peg_._249.
Subsystem: aerobic respiration I (cytochrome c)

- H2O + 2'-Hydroxybiphenyl-2-sulfinate <=> Sulfite + 2-Biphenylol in the cytosol. 2'-hydroxybiphenyl-2-sulfinate sulfohydrolase (EC 3.13.1.3), encoded by 1590_._356_._peg_._132 or 1590_._356_._peg_._147 or 1590_._356_._peg_._150 or 1590_._356_._peg_._2343.
Subsystem: dibenzothiophene desulfurization

- H2O + 3-Ketolactose <=> beta-D-Glucose + 3-Keto-beta-D-galactose in the cytosol. 3-Ketolactose galactohydrolase (EC 3.2.1.23), encoded by 1590_._356_._peg_._2479.
Subsystem: lactose degradation II

- Violaxanthin <=> Neoxanthin in the cytosol. violaxanthin-neoxanthin isomerase (epoxide-opening) (EC 5.3.99.9), encoded by 1590_._356_._peg_._1394 or 1590_._356_._peg_._2023.
- 9'-cis-Neoxanthin <=> 9-cis-Violaxanthin in the cytosol. violaxanthin-neoxanthin isomerase (epoxide-opening) (EC 5.3.99.9), encoded by 1590_._356_._peg_._1394 or 1590_._356_._peg_._2023.
Subsystem: Carotenoid biosynthesis

- (Z)-Phenylacetaldehyde oxime <=> H2O + Benzyl cyanide in the cytosol. (Z)-phenylacetaldehyde-oxime hydro-lyase (EC 4.99.1.7), encoded by 1590_._356_._peg_._401.
Subsystem: Cyanoamino acid metabolism

- Isopentenyldiphosphate + Geranylgeranyl diphosphate => PPi + H+ + pendp in the cytosol. geranylgeranyl-diphosphate:isopentenyl-diphosphate transtransferase (EC 2.5.1.81), encoded by (1590_._356_._peg_._1528 or 1590_._356_._peg_._491) or 1590_._356_._peg_._1527.
Subsystem: ophiobolin F biosynthesis

- NADH + H+ + Chloral hydrate <=> H2O + NAD + Trichloroethanol in the cytosol. Trichloroethanol:NAD+ oxidoreductase (EC 1.1.1.1), encoded by 1590_._356_._peg_._1224 or 1590_._356_._peg_._2310 or 1590_._356_._peg_._263 or 1590_._356_._peg_._2674 or 1590_._356_._peg_._3044.
Subsystem: Metabolism of xenobiotics by cytochrome P450

- CMP-N-acetylneuraminate + GM3 <=> CMP + H+ + GD3 in the cytosol. CMP-N-acetylneuraminate:alpha-N-acetylneuraminyl-2,3-beta-D-galactoside alpha-2,8-N-acetylneuraminyltransferase (EC 2.4.99.8), encoded by 1590_._356_._peg_._2728.
- H2O + GM1 <=> Galactose + GM2 in the cytosol. D-Galactosyl-N-acetyl-D-galactosaminyl-(N-acetylneuraminyl)-D- galactosyl-D-glucosylceramide galactohydrolase (EC 3.2.1.23), encoded by 1590_._356_._peg_._2479.
Subsystem: Glycosphingolipid biosynthesis - ganglio series

- H+ + 4-Carboxymuconolactone => CO2 + 3-oxoadipate-enol-lactone in the cytosol. 4-Carboxymuconolactone carboxy-lyase (EC 4.1.1.44), encoded by 1590_._356_._peg_._1204 or 1590_._356_._peg_._1945.
- H2O + NAD + CO2 + Quinol => NADH + O2 + 2 H+ + 4-Hydroxybenzoate in the cytosol. 4-hydroxybenzoate,NADH:oxygen oxidoreductase (1-hydroxylating, decarboxylating) (EC 1.14.13.64), no gene assigned.
Subsystem: Benzoate degradation

- Homocysteine + S-Methyl-L-methionine <=> 2 L-Methionine + H+ in the cytosol. S-methylmethionine homocysteine transmethylase (EC 2.1.1.10), encoded by 1590_._356_._peg_._2510.
Subsystem: L-methionine salvage from L-homocysteine

- ATP + DMAPP <=> PPi + H+ + Isopentenyl-ATP in the cytosol. 2-Isopentenyl-diphosphate:ATP delta2-isopentenyltransferase (EC 2.5.1.-, 2.5.1.112), encoded by 1590_._356_._peg_._890.
- ADP + DMAPP <=> PPi + H+ + Isopentenyl-ADP in the cytosol. 2-Isopentenyl-diphosphate:ADP delta2-isopentenyltransferase (EC 2.5.1.-, 2.5.1.112), encoded by 1590_._356_._peg_._890.
Subsystem: Zeatin biosynthesis

- Mandelonitrile + Vicianose <=> H2O + (R)-Vicianin in the cytosol. rxn02604 (EC 3.2.1.119), encoded by 1590_._356_._peg_._2346 or 1590_._356_._peg_._2350.
Subsystem: vicianin bioactivation

- NADPH + H+ + N2-Acetyl-L-aminoadipyl-delta-phosphate => NADP + Phosphate + N2-Acetyl-L-aminoadipate semialdehyde in the cytosol. rxn04658 (EC 1.2.1.-), encoded by 1590_._356_._peg_._1906.
Subsystem: L-lysine biosynthesis V

- Farnesyldiphosphate <=> PPi + H+ + alpha-Farnesene in the cytosol. (2E,6E)-farnesyl-diphosphate lyase [(3E,6E)-alpha-farnesene-forming] (EC 4.2.3.46), encoded by 1590_._356_._peg_._776.
Subsystem: Sesquiterpenoid and triterpenoid biosynthesis

- PRPP + 5-FU <=> PPi + 5-Fluorouridine monophosphate in the cytosol. 5-fluorouridine monophosphate:diphosphate phospho-alpha-D-ribosyl-transferase (EC 2.4.2.10), encoded by 1590_._356_._peg_._1038.
- H2O + H+ + 5'-Deoxy-5-fluorocytidine <=> NH3 + Doxifluridine in the cytosol. 5'-deoxy-5-fluorocytidine aminohydrolase (EC 3.5.4.5), encoded by 1590_._356_._peg_._2731.
Subsystem: Drug metabolism - other enzymes

- H2O + Acrylamide => NH3 + Acrylate in the cytosol. AMID5 (EC 3.5.1.4), encoded by 1590_._356_._peg_._339.
Subsystem: Styrene degradation

- CO2 + 2-Oxobutyrate <=> H+ + Methyloxaloacetate in the cytosol. methyloxaloacetate carboxy-lyase (2-oxobutanoate-forming) (EC 4.1.1.3), encoded by 1590_._356_._peg_._2612.
Subsystem: C5-Branched dibasic acid metabolism

- O2 + 2 p-hydroxyphenylpyruvate <=> 2 CO2 + 2 4-Hydroxyphenylacetate in the cytosol. 4-Hydroxyphenylpyruvate:oxygen oxidoreductase (decarboxylating) (EC 1.2.3.13), encoded by 1590_._356_._peg_._1115 or 1590_._356_._peg_._1639 or 1590_._356_._peg_._1641 or 1590_._356_._peg_._1642 or 1590_._356_._peg_._2371 or 1590_._356_._peg_._2373.
- NAD + 3,4-Dihydroxyphenylethyleneglycol <=> NADH + H+ + 3,4-Dihydroxymandelaldehyde in the cytosol. 3,4-Dihydroxyphenylethyleneglycol:NAD+ oxidoreductase (EC 1.1.1.1), encoded by 1590_._356_._peg_._1224 or 1590_._356_._peg_._2310 or 1590_._356_._peg_._263 or 1590_._356_._peg_._2674 or 1590_._356_._peg_._3044.
Subsystem: Tyrosine metabolism

- ATP + Sedoheptulose7-phosphate <=> ADP + H+ + Sedoheptulose 1,7-bisphosphate in the cytosol. ATP:Sedoheptulose 7-phosphate 1-phosphotransferase (EC 2.7.1.11), encoded by 1590_._356_._peg_._1860 or (1590_._356_._peg_._1567 or 1590_._356_._peg_._2956).
Subsystem: sedoheptulose bisphosphate bypass

- NADP + D-glucose-6-phosphate <=> NADPH + H+ + 6-phospho-D-glucono-1-5-lactone in the cytosol. D-glucose-6-phosphate:NADP+ 1-oxidoreductase (EC 1.1.1.363, 1.1.1.49), encoded by 1590_._356_._peg_._1074.
Subsystem: pentose phosphate pathway (oxidative branch) I

- D-Arabinonate <=> H2O + 2-Dehydro-3-deoxy-D-xylonate in the cytosol. D-Arabinonate hydro-lyase (EC 4.2.1.5), encoded by 1590_._356_._peg_._104.
Subsystem: superpathway of pentose and pentitol degradation

- UDP-N-acetylglucosamine + Undecaprenylphosphate => UMP + Undecaprenyl diphospho N-acetyl-glucosamine in the cytosol. UDP-N-acetyl-D-glucosamine:undecaprenyl-phosphate N-acetyl-D-glucosamine phosphotransferase (EC 2.7.8.33), no gene assigned.
Subsystem: enterobacterial common antigen biosynthesis

- NADP + 2 PPi + H+ + Supraene => NADPH + 2 Farnesyldiphosphate in the cytosol. Squalene synthase (EC 2.5.1.21), no gene assigned.
Subsystem: superpathway of ergosterol biosynthesis I

- NAD + CoA + 4MOP => NADH + CO2 + Isovaleryl-CoA in the cytosol. 4-methyl-2-oxopentanoate:NAD+ oxidoreductase (CoA-mehtylpropanoylating) (EC 1.2.1.25), no gene assigned.
Subsystem: L-leucine degradation I

- NAD + CoA + 3MOP => NADH + CO2 + 2-Methylbutyryl-CoA in the cytosol. (S)-3-methyl-2-oxopentanoate:NAD+ 2-oxidoreductase (CoA-methylbutanoylating) (EC 1.2.1.-, 1.2.1.25), no gene assigned.
Subsystem: L-isoleucine degradation I